One subsystem of Path2Models BMID000000142234, a genome-scale metabolic model of Mannheimia haemolytica M42548: 8 reactions and 11 genes.
The model assigns no subsystems; reactions are grouped by the KEGG pathway of their KEGG reaction, so a group may be only a fragment of its pathway. Arrows are two-way because the pipeline did not curate directions.

1. 6-phospho-D-gluconate:NADP+ 2-oxidoreductase (decarboxylating), EC 1.1.1.-, 1.1.1.44
   CO(2) + D-ribulose 5-phosphate(2-) + NADPH ⇌ 6-phosphonatooxy-D-gluconate + NADP(+)  (intracellular)
   Genes: MHH_c01100

2. D-glucose-6-phosphate:NADP+ 1-oxidoreductase, EC 1.1.1.49
   H(+) + 6-O-phosphono-D-glucono-1,5-lactone + NADPH ⇌ NADP(+) + beta-D-glucose 6-phosphate(2-)  (intracellular)
   Genes: MHH_c01140

3. Isocitrate:NADP+ oxidoreductase (decarboxylating), EC 1.1.1.42
   CO(2) + 2-oxoglutarate + NADPH ⇌ NADP(+) + isocitrate(3-)  (intracellular)
   Genes: MHH_c20250

4. glutathione:NADP+ oxidoreductase, EC 1.6.4.2, 1.8.1.7
   H(+) + glutathione disulfide(2-) + NADPH ⇌ NADP(+) + 2 glutathione  (intracellular)
   Genes: MHH_c27060

5. RX:glutathione R-transferase, EC 2.5.1.18
   hexyl group + R-S-Glutathione ⇌ glutathione + RX  (intracellular)
   Genes: MHH_c04450 or MHH_c26500

6. R04951, EC 3.4.11.1, 3.4.11.2, 3.4.11.23, 3.4.13.-
   H2O + R-S-Cysteinylglycine ⇌ S-alkyl-L-cysteine + glycine  (intracellular)
   Genes: MHH_c10740 or MHH_c26330 or MHH_c14380 or MHH_c12740

7. L-cysteinylglycine dipeptidase, EC 3.4.11.1, 3.4.11.2, 3.4.11.23, 3.4.13.-, 3.4.13.18, 3.4.13.3
   H2O + L-cysteinylglycine ⇌ glycine + L-cysteine zwitterion  (intracellular)
   Genes: MHH_c10740 or MHH_c26330 or MHH_c14380 or MHH_c12740

8. L-glutamate:L-cysteine gamma-ligase (ADP-forming), EC 6.3.2.2
   H(+) + L-gamma-glutamyl-L-cysteinate(1-) + ADP + phosphate ⇌ ATP + L-cysteine zwitterion + L-glutamate  (intracellular)
   Genes: MHH_c01750

Genes: MHH_c01100, MHH_c01140, MHH_c10740, MHH_c26330, MHH_c14380, MHH_c12740, MHH_c20250, MHH_c01750, MHH_c04450, MHH_c26500, MHH_c27060

Subsystem: Glutathione metabolism